Transport, extracellular in an organism or community that the file does not name
Subsystem of Lplantarum.tcds.top4.gramPosN.cim8.manual (NoraBeier/cAAMsGEMs_of_SIHUMIx), a genome-scale metabolic model of an organism or community that the file does not name. It holds 31 reactions and 32 genes.
The model file names no subsystems; reactions are grouped by the subsystem or pathway that their identifiers have in BiGG, VMH, KEGG or MetaCyc, so a group may be only a fragment of its pathway.

reaction | equation | compartment | EC | gene rule | PMID
Assumed Passive Diffusion into Extracellular Space | (R)-Propane-1,2-diol [cytosol] <-> (R)-Propane-1,2-diol [extracellular space] | several | - | - | -
Acetaldehyde reversible transport | Acetaldehyde [extracellular space] <-> Acetaldehyde [cytosol] | several | - | none (spontaneous) | -
2 oxoglutarate reversible transport via symport | 2-Oxoglutarate [extracellular space] + H+ [extracellular space] -> 2-Oxoglutarate [cytosol] + H+ [cytosol] | several | - | lcl_CP039121_1_prot_QMW83630_1_2188 | -
L arganine reversible transport via proton symport | L-Arginine [extracellular space] + H+ [extracellular space] -> L-Arginine [cytosol] + H+ [cytosol] | several | - | lcl_CP039121_1_prot_QMW81886_1_333 | -
Benzoate transport (diffusion) | Benzoate [extracellular space] <-> Benzoate [cytosol] | several | - | none (spontaneous) | -
Choline transport via proton symport | Choline [extracellular space] + H+ [extracellular space] -> Choline [cytosol] + H+ [cytosol] | several | - | lcl_CP039121_1_prot_QMW81851_1_295 | -
CO2 transporter via diffusion | CO2 [extracellular space] <-> CO2 [cytosol] | several | - | none (spontaneous) | -
Cytidine transport in via sodium symport | Cytidine [extracellular space] + Sodium [extracellular space] -> Cytidine [cytosol] + Sodium [cytosol] | several | - | lcl_CP039121_1_prot_QMW81943_1_393 | -
Deoxyribose transport via ABC system | ATP [cytosol] + Deoxyribose [extracellular space] + H2O [cytosol] -> ADP [cytosol] + Deoxyribose [cytosol] + H+ [cytosol] + Phosphate [cytosol] | several | - | lcl_CP039121_1_prot_QMW81609_1_27 or lcl_CP039121_1_prot_QMW83026_1_1545 | -
D lactate transport via proton symport | H+ [extracellular space] + D-Lactate [extracellular space] -> H+ [cytosol] + D-Lactate [cytosol] | several | - | lcl_CP039121_1_prot_QMW83060_1_1583 | -
Ethanolamine transport via diffusion  extracellular | Ethanolamine [extracellular space] <-> Ethanolamine [cytosol] | several | - | - | -
Iron  II  transport | Fe2+ [extracellular space] -> Fe2+ [cytosol] | several | - | lcl_CP039121_1_prot_QMW82434_1_910 or lcl_CP039121_1_prot_QMW83111_1_1636 | -
Fructose transport via PEP:Pyr PTS (f6p generating) | D-Fructose [extracellular space] + Phosphoenolpyruvate [cytosol] -> D-Fructose 6-phosphate [cytosol] + Pyruvate [cytosol] | several | - | lcl_CP039121_1_prot_QMW81917_1_365 or lcl_CP039121_1_prot_QMW83285_1_1816 or (lcl_CP039121_1_prot_QMW81696_1_125 and lcl_CP039121_1_prot_QMW83946_1_2523) | -
Glycoaldehydye reversible transport | Glycolaldehyde [extracellular space] <-> Glycolaldehyde [cytosol] | several | - | - | -
Glyceraldehyde facilitated diffusion | D-Glyceraldehyde [extracellular space] <-> D-Glyceraldehyde [cytosol] | several | - | lcl_CP039121_1_prot_QMW81759_1_195 or lcl_CP039121_1_prot_QMW82560_1_1048 | -
Glycerol transport via channel | Glycerol [cytosol] <-> Glycerol [extracellular space] | several | - | lcl_CP039121_1_prot_QMW81759_1_195 or lcl_CP039121_1_prot_QMW81779_1_217 or lcl_CP039121_1_prot_QMW82560_1_1048 or lcl_CP039121_1_prot_QMW84151_1_2742 or lcl_CP039121_1_prot_QMW84322_1_2918 or lcl_CP039121_1_prot_QMW84367_1_2969 | -
Glycine reversible transport via proton symport | Glycine [extracellular space] + H+ [extracellular space] -> Glycine [cytosol] + H+ [cytosol] | several | - | lcl_CP039121_1_prot_QMW83398_1_1941 or lcl_CP039121_1_prot_QMW84358_1_2959 | -
Guanine reversible transport via proton symport | Guanine [extracellular space] + H+ [extracellular space] -> Guanine [cytosol] + H+ [cytosol] | several | - | lcl_CP039121_1_prot_QMW83822_1_2391 | -
H2O transport via diffusion | H2O [extracellular space] <-> H2O [cytosol] | several | - | none (spontaneous) | -
Hypoxanthine reversible transport via proton symport | H+ [extracellular space] + Hypoxanthine [extracellular space] -> H+ [cytosol] + Hypoxanthine [cytosol] | several | - | lcl_CP039121_1_prot_QMW83822_1_2391 | -
Potassium reversible transport  via proton symport | H+ [extracellular space] + Potassium [extracellular space] -> H+ [cytosol] + Potassium [cytosol] | several | - | lcl_CP039121_1_prot_QMW83346_1_1884 or lcl_CP039121_1_prot_QMW83347_1_1885 | -
Lactose transport via proton symport | H+ [extracellular space] + Lactose [extracellular space] -> H+ [cytosol] + Lactose [cytosol] | several | - | - | -
L lysine reversible transport via proton symport | H+ [extracellular space] + L-Lysine [extracellular space] -> H+ [cytosol] + L-Lysine [cytosol] | several | - | lcl_CP039121_1_prot_QMW83700_1_2260 | -
LYStiDF | L-Lysine [extracellular space] <-> L-Lysine [cytosol] | several | - | lcl_CP039121_1_prot_QMW83700_1_2260 | -
Sodium proton antiporter  HNA is 11 | H+ [extracellular space] + Sodium [cytosol] -> H+ [cytosol] + Sodium [extracellular space] | several | - | lcl_CP039121_1_prot_QMW82408_1_883 or lcl_CP039121_1_prot_QMW83777_1_2345 or lcl_CP039121_1_prot_QMW83849_1_2419 or lcl_CP039121_1_prot_QMW84304_1_2899 | -
Ammonia reversible transport | Ammonium [extracellular space] <-> Ammonium [cytosol] | several | - | lcl_CP039121_1_prot_QMW84171_1_2763 | -
Phenylacetaldehyde transport  extracellular | Phenylacetaldehyde [cytosol] <-> Phenylacetaldehyde [extracellular space] | several | - | - | -
Pantothenate reversible transport via proton symport | H+ [extracellular space] + (R)-Pantothenate [extracellular space] -> H+ [cytosol] + (R)-Pantothenate [cytosol] | several | - | - | -
Sucrose transport in via proton symport | H+ [extracellular space] + Sucrose [extracellular space] -> H+ [cytosol] + Sucrose [cytosol] | several | - | - | -
Thymidine transport in via sodium symport | Sodium [extracellular space] + Thymidine [extracellular space] -> Sodium [cytosol] + Thymidine [cytosol] | several | - | lcl_CP039121_1_prot_QMW81943_1_393 | -
D xylose reversible transport | D-Xylose [extracellular space] <-> D-Xylose [cytosol] | several | - | lcl_CP039121_1_prot_QMW83475_1_2024 and lcl_CP039121_1_prot_QMW83476_1_2025 | -

Genes: lcl_CP039121_1_prot_QMW83630_1_2188, lcl_CP039121_1_prot_QMW81886_1_333, lcl_CP039121_1_prot_QMW81851_1_295, lcl_CP039121_1_prot_QMW81943_1_393, lcl_CP039121_1_prot_QMW81609_1_27, lcl_CP039121_1_prot_QMW83026_1_1545, lcl_CP039121_1_prot_QMW83060_1_1583, lcl_CP039121_1_prot_QMW82434_1_910, lcl_CP039121_1_prot_QMW83111_1_1636, lcl_CP039121_1_prot_QMW81917_1_365, lcl_CP039121_1_prot_QMW83285_1_1816, lcl_CP039121_1_prot_QMW81696_1_125, lcl_CP039121_1_prot_QMW83946_1_2523, lcl_CP039121_1_prot_QMW81759_1_195, lcl_CP039121_1_prot_QMW82560_1_1048, lcl_CP039121_1_prot_QMW81779_1_217, lcl_CP039121_1_prot_QMW84151_1_2742, lcl_CP039121_1_prot_QMW84322_1_2918, lcl_CP039121_1_prot_QMW84367_1_2969, lcl_CP039121_1_prot_QMW83398_1_1941, lcl_CP039121_1_prot_QMW84358_1_2959, lcl_CP039121_1_prot_QMW83822_1_2391, lcl_CP039121_1_prot_QMW83346_1_1884, lcl_CP039121_1_prot_QMW83347_1_1885, lcl_CP039121_1_prot_QMW83700_1_2260, lcl_CP039121_1_prot_QMW82408_1_883, lcl_CP039121_1_prot_QMW83777_1_2345, lcl_CP039121_1_prot_QMW83849_1_2419, lcl_CP039121_1_prot_QMW84304_1_2899, lcl_CP039121_1_prot_QMW84171_1_2763, lcl_CP039121_1_prot_QMW83475_1_2024, lcl_CP039121_1_prot_QMW83476_1_2025